One subsystem of Porphyromonas_gingivalis_strain_A7436_SEED_model (emmamglass/reconstructor), a genome-scale metabolic model of Porphyromonas gingivalis: 8 reactions and 6 genes.
The model file names no subsystems; reactions are grouped by the subsystem or pathway that their identifiers have in BiGG, VMH, KEGG or MetaCyc, so a group may be only a fragment of its pathway.

1. Shikimate NADP plus 3 oxidoreductase, EC 1.1.1.25, 1.1.1.282
   NADP + Shikimate <=> NADPH + H+ + 3-Dehydroshikimate  (cytosol_0)
   Genes: fig|837.83.peg.1076

2. 5 O 1 Carboxyvinyl 3 phosphoshikimate phosphate lyase chorismate forming, EC 4.2.3.5
   5-O--1-Carboxyvinyl-3-phosphoshikimate => Phosphate + Chorismate  (cytosol_0)
   Genes: fig|837.83.peg.693

3. Chorismate pyruvatemutase, EC 5.4.99.5
   Chorismate => Prephenate  (cytosol_0)
   Genes: unknown gene

4. prephenate hydro lyase decarboxylating phenylpyruvate forming, EC 4.2.1.51, 4.2.1.91
   H+ + Prephenate => H2O + CO2 + Phenylpyruvate  (cytosol_0)
   Genes: fig|837.83.peg.978

5. L arogenate hydro lyase decarboxylating L phenylalanine forming, EC 4.2.1.51, 4.2.1.91
   H+ + Pretyrosine => H2O + CO2 + L-Phenylalanine  (cytosol_0)
   Genes: fig|837.83.peg.978

6. Phosphoenolpyruvate D erythrose 4 phosphate C 1 carboxyvinyltransferase phosphate hydrolysing 2 carboxy 2 oxoethyl forming, EC 2.5.1.54, 4.1.2.15
   H2O + Phosphoenolpyruvate + D-Erythrose4-phosphate => Phosphate + DAHP  (cytosol_0)
   Genes: fig|837.83.peg.1168 and unknown genes

7. 2 Dehydro 3 deoxy D arabino heptonate 7 phosphate phosphate lyase cyclyzing, EC 4.2.3.4
   DAHP => Phosphate + 5-Dehydroquinate  (cytosol_0)
   Genes: fig|837.83.peg.817

8. 3-Dehydroquinate hydro-lyase, EC 4.2.1.10
   5-Dehydroquinate => H2O + 3-Dehydroshikimate  (cytosol_0)
   Genes: fig|837.83.peg.284

Genes: fig|837.83.peg.817, fig|837.83.peg.1076, fig|837.83.peg.978, fig|837.83.peg.693, fig|837.83.peg.284, fig|837.83.peg.1168

Subsystem: Phenylalanine, tyrosine and tryptophan biosynthesis